One subsystem of pair2_40-160REF (csiro/PLUM), a genome-scale metabolic model of Pseudomonas aeruginosa PAO1: 8 reactions and 6 genes.
The model file names no subsystems; reactions are grouped by the subsystem or pathway that their identifiers have in BiGG, VMH, KEGG or MetaCyc, so a group may be only a fragment of its pathway.

- GTP + H2O → 2-Amino-4-hydroxy-6-(erythro-1,2,3-trihydroxypropyl)dihydropteridine triphosphate + Formate + H+ in the cytosol. GTP cyclohydrolase I (EC 3.5.4.16), encoded by folE1 or folE2.
- Dihydropteroate + L-Glutamate + ATP → 7,8-Dihydrofolate + Phosphate + ADP + H+ in the cytosol. dihydrofolate synthase (EC 6.3.2.12, 6.3.2.17), encoded by folC.
- 5-Amino-6-(5'-phosphoribosylamino)uracil + H+ + NADPH → 5-Amino-6-(5'-phosphoribitylamino)uracil + NADP+ in the cytosol. 5-amino-6-(5-phosphoribosylamino)uracil reductase (EC 1.1.1.193), encoded by ribD.
- 3-Methyl-2-oxobutanoate + H2O + 5,10-Methylenetetrahydrofolate → 2-Dehydropantoate + 5,6,7,8-Tetrahydrofolate in the cytosol. 3-methyl-2-oxobutanoate hydroxymethyltransferase (EC 2.1.2.11), encoded by panB.
- flavin mononucleotide + ATP + H+ → FAD + Diphosphate in the cytosol. FMN adenylyltransferase (EC 2.7.7.2), encoded by ribF.
- Farnesyl diphosphate + H2O + Protoheme C34H30FeN4O4 → Heme O C49H56FeN4O5 + Diphosphate in the cytosol. Heme O synthase (EC 2.5.1.-), no gene assigned.
- 2-Octaprenyl-6-methoxy-1,4-benzoquinol + S-Adenosyl-L-methionine → 2-Octaprenyl-3-methyl-6-methoxy- 1,4-benzoquinol + S-Adenosyl-L-homocysteine + H+ in the cytosol. 2-Octaprenyl-6-methoxy-benzoquinol methylase (EC 2.1.1.201), no gene assigned.
- [2Fe-1S] desulfurated iron-sulfur cluster + SufBCD scaffold complex + SufSE with bound sulfur + ATP + H2O → SufBCD with bound [2Fe-2S] cluster + SufSE sulfur acceptor complex + ADP + 5 H+ + Phosphate in the cytosol. SUF [2Fe-2S] regeneration, no gene assigned.

Genes: folE1, folE2, folC, ribD, panB, ribF

Subsystem: Cofactor and Prosthetic Group Biosynthesis